AGORA2 Enterococcus faecium TX0133a04: Urea cycle
Organism: Enterococcus faecium TX0133a04
5 reactions and 7 genes.

reaction | equation | compartment | EC | gene rule | PMID
G5SADs: L-Glutamate 5-Semialdehyde Dehydratase (Spontaneous) | L-Glutamate 5-semialdehyde => 1-Pyrroline-5-carboxylate + Water + proton | cytosol | - | - | -
GLYAMDTRc: Glycine Amidinotransferase, Cytosolic | L-arginine + Glycine <=> guanidinoacetic acid + Ornithine | cytosol | 2.1.4.1 | HMPREF9525_RS13995 or E6A31_RS07135 [WP_002311093.1] | -
OCBT: ornithine carbamoyltransferase | Carbamoyl phosphate + Ornithine <=> L-citrulline + proton + hydrogenphosphate | cytosol | 2.1.3.3 | 749523.3.162_21.peg | -
CITRHi: L Citrulline N5 carbamoyldihydrolase | L-citrulline + Water + 2 proton => Carbon dioxide + Ammonium + Ornithine | cytosol | - | WP_002287105.1 or HMPREF9525_RS14250 | -
ORNDC: Ornithine Decarboxylase | proton + Ornithine => Carbon dioxide + Putrescine | cytosol | 4.1.1.17 | HMPREF9525_RS09025 or WP_002301232.1 | -